EMBL GEMs Staphylococcus aureus subsp aureus NCTC 8325: Alternate Carbon Metabolism
Organism: Staphylococcus aureus subsp aureus NCTC 8325
58 reactions and 48 genes.
The model file names no subsystems; reactions are grouped by the subsystem or pathway that their identifiers have in BiGG, VMH, KEGG or MetaCyc, so a group may be only a fragment of its pathway.

reaction | equation | compartment | EC | gene rule | PMID
S-Propane-1,2-diol facilitated transport | (S)-Propane-1,2-diol [extracellular space] ⇌ (S)-Propane-1,2-diol [cytosol] | several | - | - | -
2-dehydro-D-gluconate reductase (NADH) | H+ + Nicotinamide adenine dinucleotide - reduced + 2-Dehydro-D-gluconate → D-Gluconate + Nicotinamide adenine dinucleotide | cytosol | - | YP_499419.1 | -
Gluconokinase | ATP + D-Gluconate → 6-Phospho-D-gluconate + ADP + H+ | cytosol | 2.7.1.12 | YP_501266.1 | -
2-dehydro-D-gluconate reductase (NADPH) | H+ + Nicotinamide adenine dinucleotide phosphate - reduced + 2-Dehydro-D-gluconate → D-Gluconate + Nicotinamide adenine dinucleotide phosphate | cytosol | 1.1.1.215 | YP_499419.1 | -
N-acetylmuramate 6-phosphate hydrolase | N-acetylmuramate 6-phosphate + H2O → N-Acetyl-D-glucosamine 6-phosphate + D-Lactate | cytosol | 4.2.1.126 | YP_498756.1 | -
N-acetylglucosamine-6-phosphate deacetylase | N-Acetyl-D-glucosamine 6-phosphate + H2O → Acetate + D-Glucosamine 6-phosphate | cytosol | 3.5.1.25 | YP_499269.1 | -
Glucosamine-6-phosphate deaminase | D-Glucosamine 6-phosphate + H2O → D-Fructose 6-phosphate + Ammonium | cytosol | 3.5.99.6 | YP_499124.1 | -
D-fructose 6-phosphate phosphatase | D-Fructose 6-phosphate + H2O → D-Fructose + Phosphate | cytosol | - | YP_501290.1 | -
Hexokinase (D-fructose:ATP) | ATP + D-Fructose → ADP + D-Fructose 6-phosphate + H+ | cytosol | 2.7.1.4 | YP_500748.1 | -
Mannitol-1-phosphate 5-dehydrogenase | D-Mannitol 1-phosphate + Nicotinamide adenine dinucleotide ⇌ D-Fructose 6-phosphate + H+ + Nicotinamide adenine dinucleotide - reduced | cytosol | 1.1.1.17 | YP_500879.1 | -
Mannose-6-phosphate isomerase | D-Mannose 6-phosphate ⇌ D-Fructose 6-phosphate | cytosol | 5.3.1.8 | YP_500862.1 or YP_501427.1 | -
N-acetylmannosamine 6-phosphate epimerase | N-Acetyl-D-mannosamine 6-phosphate ⇌ N-Acetyl-D-glucosamine 6-phosphate | cytosol | 5.1.3.9 | YP_498888.1 | -
N-Acetylneuraminate lyase | N-Acetylneuraminate → N-Acetyl-D-mannosamine + Pyruvate | cytosol | 4.1.3.3 | YP_498885.1 | -
N-acetyl-D-mannosamine kinase | N-Acetyl-D-mannosamine + ATP → N-Acetyl-D-mannosamine 6-phosphate + ADP + H+ | cytosol | 2.7.1.60 | YP_499338.1 | -
Adenosine hydrolase | Adenosine + H2O → Adenine + D-Ribose | cytosol | 3.2.2.8 | YP_501015.1 | -
Ribokinase | ATP + D-Ribose → ADP + H+ + Alpha-D-Ribose 5-phosphate | cytosol | 2.7.1.15 | YP_498834.1 or YP_498881.1 | -
Phosphopentomutase | Alpha-D-Ribose 1-phosphate ⇌ Alpha-D-Ribose 5-phosphate | cytosol | 5.4.2, 5.4.2.2, 5.4.2.7 | YP_498701.1 | -
Ribose 5-phosphate phosphatase | H2O + Alpha-D-Ribose 5-phosphate → Phosphate + D-Ribose | cytosol | - | YP_501290.1 | -
Alcohol dehydrogenase (methanol) | Methanol + Nicotinamide adenine dinucleotide ⇌ Formaldehyde + H+ + Nicotinamide adenine dinucleotide - reduced | cytosol | 1.1.1.244 | YP_499857.1 | -
L-fucose isomerase | D Arabinose ⇌ D-Ribulose | cytosol | 5.3.1.3 | YP_499805.1 | -
L-arabinose isomerase | L-Arabinose ⇌ L-Ribulose | cytosol | 5.3.1.4 | - | -
L-ribulokinase (L-ribulose) | ATP + L-Ribulose → ADP + H+ + L-Ribulose 5-phosphate | cytosol | 2.7.1.16 | YP_499106.1 | -
L-ribulose-phosphate 4-epimerase | L-Ribulose 5-phosphate ⇌ D-Xylulose 5-phosphate | cytosol | 5.1.3.4 | - | -
Arginine deiminase | L-Arginine + H2O → L-Citrulline + Ammonium | cytosol | 3.5.3.6 | YP_501419.1 | -
Cytidine hydrolase | Cytidine + H2O → Cytosine + D-Ribose | cytosol | 3.2.2.8 | YP_498806.1 or YP_501015.1 | -
Deoxyribokinase | ATP + Deoxyribose → 2-Deoxy-D-ribose 5-phosphate + ADP + H+ | cytosol | 2.7.1.15 | YP_498834.1 or YP_498881.1 | -
Deoxyribose-phosphate aldolase | 2-Deoxy-D-ribose 5-phosphate → Acetaldehyde + Glyceraldehyde 3-phosphate | cytosol | 4.1.2.4 | YP_498700.1 or YP_500856.1 | -
Aldehyde dehydrogenase (acetaldehyde, NAD) | Acetaldehyde + H2O + Nicotinamide adenine dinucleotide → Acetate + 2 H+ + Nicotinamide adenine dinucleotide - reduced | cytosol | 1.2.1.5 | YP_498732.1 and YP_500632.1 | -
Tagatose-bisphosphate aldolase | D-Tagatose 1,6-biphosphate ⇌ Dihydroxyacetone phosphate + Glyceraldehyde 3-phosphate | cytosol | 4.1.2.40 | YP_500919.1 | -
Alkaline phosphatase | Dihydroxyacetone phosphate + H2O → Dihydroxyacetone + Phosphate | cytosol | 3.1.3.2 | YP_501410.1 | -
Glycerol-3-phosphate dehydrogenase (NADP) | Glycerol 3-phosphate + Nicotinamide adenine dinucleotide phosphate ⇌ Dihydroxyacetone phosphate + H+ + Nicotinamide adenine dinucleotide phosphate - reduced | cytosol | 1.1.1.94 | YP_500009.1 | -
Phosphopentomutase 2 (deoxyribose) | 2-Deoxy-D-ribose 1-phosphate ⇌ 2-Deoxy-D-ribose 5-phosphate | cytosol | 5.4.2.7 | YP_498701.1 | -
Beta-fructofuranosidase | H2O + Sucrose 6-phosphate → D-Fructose + D-Glucose 6-phosphate | cytosol | 3.2.1.26 | YP_500749.1 | -
Phosphoglucomutase | D-Glucose 1-phosphate ⇌ D-Glucose 6-phosphate | cytosol | 5.4.2.5 | YP_500881.1 | -
Fructose-1-phosphate kinase | ATP + D-Fructose 1-phosphate → ADP + D-Fructose 1,6-bisphosphate + H+ | cytosol | 2.7.1.56 | YP_499266.1 | -
Galactokinase | ATP + D-Galactose ⇌ ADP + Alpha-D-Galactose 1-phosphate + H+ | cytosol | 2.7.1.6 | - | -
UDPglucose--hexose-1-phosphate uridylyltransferase | Alpha-D-Galactose 1-phosphate + UDPglucose ⇌ D-Glucose 1-phosphate + UDPgalactose | cytosol | 2.7.7.12 | - | -
UDPglucose 4-epimerase | UDPglucose ⇌ UDPgalactose | cytosol | 5.1.3.2 | YP_498689.1 or YP_498717.1 or YP_498718.1 or YP_501198.1 | -
Glucarate dehydratase | D-Glucarate → 5-Dehydro-4-deoxy-D-glucarate + H2O | cytosol | 4.2.1.40 | - | -
5-dehydro-4-deoxyglucarate aldolase | 5-Dehydro-4-deoxy-D-glucarate → 2-Hydroxy-3-oxopropanoate + Pyruvate | cytosol | 4.1.2.20 | YP_498681.1 | -
Tartronate semialdehyde reductase | 2-Hydroxy-3-oxopropanoate + H+ + Nicotinamide adenine dinucleotide - reduced ⇌ (R)-Glycerate + Nicotinamide adenine dinucleotide | cytosol | 1.1.1.60 | - | -
Hydroxypyruvate reductase (NADH) | H+ + Hydroxypyruvate + Nicotinamide adenine dinucleotide - reduced → (R)-Glycerate + Nicotinamide adenine dinucleotide | cytosol | 1.1.1.81 | YP_499419.1 or YP_501039.1 | -
Hydroxypyruvate reductase (NADPH) | H+ + Hydroxypyruvate + Nicotinamide adenine dinucleotide phosphate - reduced → (R)-Glycerate + Nicotinamide adenine dinucleotide phosphate | cytosol | 1.1.1.81 | YP_499419.1 | -
Ketoinositol reductase | Myo-Inositol + Nicotinamide adenine dinucleotide phosphate ⇌ H+ + Nicotinamide adenine dinucleotide phosphate - reduced + 2-Inosose | cytosol | - | YP_498776.1 | -
Lactaldehyde dehydrogenase | H2O + L-Lactaldehyde + Nicotinamide adenine dinucleotide → 2 H+ + L-Lactate + Nicotinamide adenine dinucleotide - reduced | cytosol | 1.2.1.22 | - | -
Phosphofructokinase | ATP + D-Tagatose 6-phosphate → ADP + H+ + D-Tagatose 1,6-biphosphate | cytosol | 2.7.1.56 | YP_500920.1 | -
Phosphoglycolate phosphatase | 2-Phosphoglycolate + H2O → Glycolate + Phosphate | cytosol | 3.1.3.18 | YP_499110.1 or YP_499127.1 or YP_499178.1 or YP_501056.1 | -
Phosphomannomutase | D-Mannose 1-phosphate ⇌ D-Mannose 6-phosphate | cytosol | 5.4.2.8 | YP_501252.1 | -
Mannose 6-phosphate phosphatase | H2O + D-Mannose 6-phosphate → D-Mannose + Phosphate | cytosol | - | YP_499418.1 or YP_501290.1 | -
Hexokinase (D-mannose:ATP) | ATP + D-Mannose → ADP + H+ + D-Mannose 6-phosphate | cytosol | 2.7.1.7 | - | -
Sucrose hydrolyzing enzyme | H2O + Sucrose → D-Fructose + D-Glucose | cytosol | 3.2.1.48 | YP_500749.1 | -
Trehalose-6-phosphate hydrolase | H2O + Alpha,alpha'-Trehalose 6-phosphate → D-Glucose 6-phosphate + D-Glucose | cytosol | 3.2.1.93 | YP_499021.1 | -
Uridine hydrolase | H2O + Uridine → D-Ribose + Uracil | cytosol | 3.2.2.3 | YP_498806.1 or YP_501015.1 | -
4-methyl-2-oxopentaoate dehydrogenase (ferredoxin) | 4-Methyl-2-oxopentanoate + Coenzyme A + Ferredoxin (oxidized form 4:2) ⇌ CO2 + H+ + Isovaleryl-CoA + Ferredoxin (reduced form 4:2) | cytosol | - | - | -
3-methyl-2-oxobutanoate dehydrogenase (ferredoxin) | 3-Methyl-2-oxobutanoate + Coenzyme A + Ferredoxin (oxidized form 4:2) ⇌ CO2 + H+ + Isobutyryl-CoA + Ferredoxin (reduced form 4:2) | cytosol | - | - | -
3-methyl-2-oxopentanoate dehydrogenase (ferredoxin) | (S)-3-Methyl-2-oxopentanoate + Coenzyme A + Ferredoxin (oxidized form 4:2) ⇌ CO2 + H+ + 2-Methylbutanoyl-CoA + Ferredoxin (reduced form 4:2) | cytosol | - | - | -
Glycerol-3-phosphatase | Glycerol 3-phosphate + H2O → Glycerol + Phosphate | cytosol | 3.1.3.21 | YP_501290.1 | -
Glycerol kinase | ATP + Glycerol → ADP + Glycerol 3-phosphate + H+ | cytosol | 2.7.1.30 | YP_499809.1 | -